xyloglucan degradation II (exoglucanase) in an organism or community that the file does not name
Subsystem of Generated by homology with MetaCyc database (JunGeng/Microbiota-D3), a genome-scale metabolic model of an organism or community that the file does not name. It holds 6 reactions and 4 genes.

reaction | equation | compartment | EC | gene rule | PMID
RXN-12402: isoprimeverose alpha-xylosidase | isoprimeverose + H2O => D-Glucose + alpha-D-xylopyranose | system | 3.2.1.177 | WP_005354638.1 or WP_005357043.1 | 11523897
RXN-12399: XLXG xyloglucan oligosaccharide beta-galactosidase | XLXG xyloglucan oligosaccharide + H2O => XXXG xyloglucan oligosaccharide + Galactose | system | 3.2.1.23 | WP_005353421.1 | 15541296
RXN-19379: XLFG alpha fucosidase | XLFG xyloglucan oligosaccharide + H2O => XLLG xyloglucan oligosaccharide + L-Fucose | system | 3.2.1.51 | WP_005355397.1 | -
RXN-12400: XLLG xyloglucan oligosaccharide beta-galactosidase | XLLG xyloglucan oligosaccharide + 2 H2O => XXXG xyloglucan oligosaccharide + 2 Galactose | system | 3.2.1.23 | WP_005353421.1 | 15541296
RXN-19378: XXFG alpha-fucosidase;XXFG alpha fucosidase | XXFG xyloglucan oligosaccharide + H2O => XXLG xyloglucan oligosaccharide + L-Fucose | system | 3.2.1.51 | WP_005355397.1 | -
RXN-12398: XXLG xyloglucan oligosaccharide beta-galactosidase | XXLG xyloglucan oligosaccharide + H2O => XXXG xyloglucan oligosaccharide + Galactose | system | 3.2.1.23 | WP_005353421.1 | 15541296